Ubiquinone and other terpenoid-quinone biosynthesis in endosymbiont of unidentified scaly snail isolate Monju
Subsystem of KBase model GCF_000801295.1, a genome-scale metabolic model of endosymbiont of unidentified scaly snail isolate Monju. It holds 15 reactions and 14 genes.
The model file names no subsystems; reactions are grouped by the subsystem or pathway that their identifiers have in BiGG, VMH, KEGG or MetaCyc, so a group may be only a fragment of its pathway.

reaction | equation | compartment | EC | gene rule | PMID
rxn00527_c0: L-Tyrosine:2-oxoglutarate aminotransferase | 2-Oxoglutarate + L-Tyrosine <=> L-Glutamate + p-hydroxyphenylpyruvate | cytosol | 2.6.1.1, 2.6.1.5, 2.6.1.57 | (EBS_RS05855 and EBS_RS05905) or (EBS_RS05450 and EBS_RS11445) | -
rxn00966_c0: chorismate pyruvate-lyase (4-hydroxybenzoate-forming) | Chorismate => Pyruvate + 4-Hydroxybenzoate | cytosol | 4.1.3.40 | EBS_RS01200 | -
rxn05034_c0: solanesyl-diphosphate:4-hydroxybenzoate nonaprenyltransferase | 4-Hydroxybenzoate + Solanesyl diphosphate <=> PPi + H+ + Nonaprenyl-4-hydroxybenzoate | cytosol | 2.5.1.39 | EBS_RS01205 | -
rxn03893_c0: all-trans-octaprenyl-diphosphate:4-hydroxybenzoate 3-octaprenyltransferase | 4-Hydroxybenzoate + Farnesylfarnesylgeraniol => PPi + H+ + 3-Octaprenyl-4-hydroxybenzoate | cytosol | 2.5.1.-, 2.5.1.39 | EBS_RS01205 | -
rxn03393_c0: 3-octaprenyl-4-hydroxybenzoate carboxy-lyase | H+ + 3-Octaprenyl-4-hydroxybenzoate => CO2 + 2-Octaprenylphenol | cytosol | 4.1.1.- | EBS_RS00495 or EBS_RS02860 | -
rxn03394_c0: rxn03394 | NADPH + O2 + H+ + 2-Octaprenylphenol => H2O + NADP + 2-Octaprenyl-6-hydroxyphenol | cytosol | 1.14.13.- | EBS_RS00250 | -
rxn03395_c0: S-adenosyl-L-methionine:3-(all-trans-octaprenyl)benzene-1,2-diol 2-O-methyltransferase | S-Adenosyl-L-methionine + 2-Octaprenyl-6-hydroxyphenol <=> S-Adenosyl-homocysteine + H+ + 2-Octaprenyl-6-methoxyphenol | cytosol | 2.1.1.222 | EBS_RS06825 | -
rxn11946_c0: 3-demethylubiquinone-9 3-o-methyltransferase | S-Adenosyl-L-methionine + 2-Octaprenyl-3-methyl-5-hydroxy-6-methoxy-1,4-benzoquinone <=> S-Adenosyl-homocysteine + H+ + Ubiquinone-8 | cytosol | 2.1.1.64 | EBS_RS06825 | -
rxn02832_c0: (1R,6R)-6-hydroxy-2-succinylcyclohexa-2,4-diene-1-carboxylate hydrolyase (2-succinylbenzoate-forming) | SHCHC => H2O + Succinylbenzoate | cytosol | 4.2.1.113 | EBS_RS03300 | -
rxn02831_c0: O-Succinylbenzoate:CoA ligase (AMP-forming) | ATP + CoA + Succinylbenzoate => PPi + AMP + H+ + Succinylbenzoyl-CoA | cytosol | 6.2.1.26 | EBS_RS03290 | -
rxn02898_c0: O-Succinylbenzoyl-CoA 1,4-dihydroxy-2-naphthoate-lyase | Succinylbenzoyl-CoA => CoA + 1-4-Dihydroxy-2-naphthoate | cytosol | 4.1.3.36 | EBS_RS03325 | -
rxn05024_c0: 4-(2-carboxyphenyl)-4-oxobutanoyl-CoA dehydratase (cyclizing) | H+ + Succinylbenzoyl-CoA => H2O + 1,4-Dihydroxy-2-naphthoyl-CoA | cytosol | 4.1.3.36 | EBS_RS03325 | -
rxn01258_c0: Chorismate hydroxymutase | Chorismate => Isochorismate | cytosol | 5.4.4.2, 5.4.99.6 | - | -
rxn03397_c0 | S-Adenosyl-L-methionine + 2-Octaprenyl-6-methoxy-1,4-benzoquinone => S-Adenosyl-homocysteine + H+ + 2-Octaprenyl-3-methyl-6-methoxy-1,4-benzoquinone | cytosol | 2.1.1.201 | - | -
rxn04139_c0: 2-Octaprenyl-3-methyl-6-methoxy-1,4-benzoquinone ,NADPH2:oxygen oxidoreductase | NADPH + O2 + H+ + 2-Octaprenyl-3-methyl-6-methoxy-1,4-benzoquinone => H2O + NADP + 2-Octaprenyl-3-methyl-5-hydroxy-6-methoxy-1,4-benzoquinone | cytosol | 1.14.13.- | EBS_RS12195 | -